AGORA2 Escherichia coli MP021017 6: Cell wall biosynthesis
Organism: Escherichia coli MP021017 6
39 reactions and 38 genes.

- CMP + 2 proton + Plasmenylethanolamine <-> 1-Alkenyl-2-acylglycerol + CDP-ethanolamine(1-) in the cytosol. R07384, encoded by ECMP0210176_RS00955 or WP_000964131.1. MetaNetX MNXR17268.
- Ethanolamine -> Acetaldehyde + Ammonium in the cytosol. Ethanolamine ammonia-lyase (EC 4.3.1.7), encoded by (ECMP0210176_RS13830 or WP_001410733.1) or (WP_000372316.1 or ECMP0210176_RS13825) or (ECMP0210176_RS06230 or WP_001686325.1). Rhea 15316; KEGG R00749; MetaNetX MNXR97968.
- Ethanolamine + hydrogenphosphate -> (2-Aminoethyl)phosphonate + Hydrogen peroxide in the cytosol. Ethanolamine phosphorylase (EC 4.99.1.-), encoded by ECMP0210176_RS19260. MetaNetX MNXR15609.
- Acetyl-CoA + D-Glucosamine 1-phosphate -> N-Acetyl-D-glucosamine 1-phosphate + Coenzyme A + proton in the cytosol. glucosamine-1-phosphate N-acetyltransferase (EC 2.3.1.157), encoded by 1116062.3.4292_5_4.peg. MetaNetX MNXR2417.
- ATP + Ammonium + Undecaprenyl-diphospho-N-acetylmuramoyl-(N-acetylglucosamine)-L-alanyl-D-glutamyl-L-lysyl-D-alanyl-D-alanine -> ADP + proton + hydrogenphosphate + Undecaprenyl-diphospho-N-acetylmuramoyl-(N-acetylglucosamine)-L-alanyl-D-glutaminyl-L-lysyl-D-alanyl-D-alanine in the cytosol. glutamine synthetase (uaaAgld) (EC 6.3.1.2), encoded by ECMP0210176_RS22125. MetaNetX MNXR83019.
- 3-hydroxyadipyl-CoA + Nicotinamide adenine dinucleotide -> 2 proton + Nicotinamide adenine dinucleotide - reduced + 3-Oxoadipyl-CoA in the cytosol. 3-hydroxybutyryl-CoA dehydrogenase (EC 1.1.1.157), no gene assigned.
- Glycerol 3-phosphate + fa6coa,Iso-C16:0 CoA Isohexadecanoyl-CoA <-> 1-hexadecanoyl-sn-glycerol 3-phosphate + Coenzyme A in the cytosol. Hexadecanoyl(palmitoyl)-glycerol-3-phosphate O-acyltransferase, encoded by (WP_001272796.1 or ECMP0210176_RS23030) or (ECMP0210176_RS17700 and ECMP0210176_RS06005). MetaNetX MNXR80496.
- D-Glucosamine 1-phosphate <-> D-Glucosamine 6-phosphate in the cytosol. phosphoglucosamine mutase (EC 5.4.2.10), encoded by 1116062.3.3650_3.peg. MetaNetX MNXR4183.
- Glycerol 3-phosphate + Stearoyl-CoA (n-C18:0CoA) -> 1-octadecanoyl-sn-glycerol 3-phosphate + Coenzyme A in the cytosol. Stearoyl-glycerol-3-phosphate O-acyltransferase, encoded by (ECMP0210176_RS23030 or WP_001272796.1) or (ECMP0210176_RS06005 and ECMP0210176_RS17700). MetaNetX MNXR92341.
- Glycerol 3-phosphate + Tetradecanoyl-CoA (n-C14:0CoA) <-> 1-tetradecanoyl-sn-glycerol 3-phosphate + Coenzyme A in the cytosol. Tetradecanoyl-CoA(myristoyl)-glycerol-3-phosphate O-acyltransferase, encoded by (ECMP0210176_RS23030 or WP_001272796.1) or (ECMP0210176_RS06005 and ECMP0210176_RS17700). MetaNetX MNXR28660.
- dTDP-4-dehydro-6-deoxy-alpha-D-glucose(2-) + L-glutamate -> 2-Oxoglutarate + dTDP-4-amino-4,6-dideoxy-D-galactose in the cytosol. dTDP-4-amino-4,6-dideoxy-D-glucose transaminase (EC 2.6.1.59), encoded by ECMP0210176_RS21725 or ECMP0210176_RS11945. MetaNetX MNXR76035.
- Acetyl-CoA + dTDP-4-amino-4,6-dideoxy-D-galactose -> Coenzyme A + dTDP-4-acetamido-4,6-dideoxy-D-galactose + proton in the cytosol. dTDP-4-amino-4,6-dideoxy-D-glucose acetyltransferase (EC 2.3.1.210), encoded by ECMP0210176_RS21720. MetaNetX MNXR94268.
- dTDP-4-dehydro-6-deoxy-alpha-D-glucose(2-) -> dTDP-4-dehydro-6-deoxy-L-mannose(2-) in the cytosol. DTDP-4-Dehydrorhamnose 3, 5-Epimerase (EC 5.1.3.13), no gene assigned. MetaNetX MNXR74752.
- Myristoyllipoteichoic acid (n=24), linked, unsubstituted + 24 UDP-N-acetyl-alpha-D-glucosamine(2-) <-> 24 proton + Myristoyllipoteichoic acid (n=24), linked, N-acetyl-D-glucosamine + 24 UDP in the cytosol. myristoyl-lipoteichoic acid synthesis (n=24), linked, N-acetylglucosamine substituted (EC 2.7.8.-), encoded by ECMP0210176_RS21690. MetaNetX MNXR67455.
- Palmitoyllipoteichoic acid (n=24), linked, unsubstituted + 24 UDP-N-acetyl-alpha-D-glucosamine(2-) <-> 24 proton + Palmitoyllipoteichoic acid (n=24), linked, N-acetyl-D-glucosamine + 24 UDP in the cytosol. palmitoyl-lipoteichoic acid synthesis (n=24), linked, N-acetylglucosamine substituted (EC 2.7.8.-), encoded by ECMP0210176_RS21690. MetaNetX MNXR67454.
- Stearoyllipoteichoic acid (n=24), linked, unsubstituted + 24 UDP-N-acetyl-alpha-D-glucosamine(2-) <-> 24 proton + Stearoyllipoteichoic acid (n=24), linked, N-acetyl-D-glucosamine + 24 UDP in the cytosol. stearoyl-lipoteichoic acid synthesis (n=24), linked, N-acetylglucosamine substituted (EC 2.7.8.-), encoded by ECMP0210176_RS21690. MetaNetX MNXR67456.
- Anteisopentadecanoyllipoteichoic acid (n=24), linked, unsubstituted + 24 UDP-N-acetyl-alpha-D-glucosamine(2-) <-> Anteisopentadecanoyllipoteichoic acid (n=24), linked, N-acetyl-D-glucosamine + 24 proton + 24 UDP in the cytosol. anteisopentadecanoyl-lipoteichoic acid synthesis (n=24), linked, N-acetylglucosamine substituted (EC 2.7.8.-), encoded by ECMP0210176_RS21690. MetaNetX MNXR67461.
- Anteisoheptadecanoyllipoteichoic acid (n=24), linked, unsubstituted + 24 UDP-N-acetyl-alpha-D-glucosamine(2-) <-> Anteisoheptadecanoyllipoteichoic acid (n=24), linked, N-acetyl-D-glucosamine + 24 proton + 24 UDP in the cytosol. anteisoheptadecanoyl-lipoteichoic acid synthesis (n=24), linked, N-acetylglucosamine substituted (EC 2.7.8.-), encoded by ECMP0210176_RS21690. MetaNetX MNXR67458.
- Isotetradecanoyllipoteichoic acid (n=24), linked, unsubstituted + 24 UDP-N-acetyl-alpha-D-glucosamine(2-) <-> 24 proton + Isotetradecanoyllipoteichoic acid (n=24), linked, N-acetyl-D-glucosamine + 24 UDP in the cytosol. isotetradecanoyl-lipoteichoic acid synthesis (n=24), linked, N-acetylglucosamine substituted (EC 2.7.8.-), encoded by ECMP0210176_RS21690. MetaNetX MNXR67459.
- Isopentadecanoyllipoteichoic acid (n=24), linked, unsubstituted + 24 UDP-N-acetyl-alpha-D-glucosamine(2-) <-> 24 proton + Isopentadecanoyllipoteichoic acid (n=24), linked, N-acetyl-D-glucosamine + 24 UDP in the cytosol. isopentadecanoyl-lipoteichoic acid synthesis (n=24), linked, N-acetylglucosamine substituted (EC 2.7.8.-), encoded by ECMP0210176_RS21690. MetaNetX MNXR67460.
- Isohexadecanoyllipoteichoic acid (n=24), linked, unsubstituted + 24 UDP-N-acetyl-alpha-D-glucosamine(2-) <-> 24 proton + Isohexadecanoyllipoteichoic acid (n=24), linked, N-acetyl-D-glucosamine + 24 UDP in the cytosol. isohexadecanoyl-lipoteichoic acid synthesis (n=24), linked, N-acetylglucosamine substituted (EC 2.7.8.-), encoded by ECMP0210176_RS21690. MetaNetX MNXR67462.
- Isoheptadecanoyllipoteichoic acid (n=24), linked, unsubstituted + 24 UDP-N-acetyl-alpha-D-glucosamine(2-) <-> 24 proton + Isoheptadecanoyllipoteichoic acid (n=24), linked, N-acetyl-D-glucosamine + 24 UDP in the cytosol. isoheptadecanoyl-lipoteichoic acid synthesis (n=24), linked, N-acetylglucosamine substituted (EC 2.7.8.-), encoded by ECMP0210176_RS21690. MetaNetX MNXR67457.
- proton + Nicotinamide adenine dinucleotide phosphate - reduced + UDP-N-acetyl-3-O-(1-carboxyvinyl)-D-glucosamine -> Nicotinamide adenine dinucleotide phosphate + UDP-N-acetylmuramate in the cytosol. UDP-N-acetylenolpyruvoylglucosamine reductase (EC 1.1.1.158), encoded by ECMP0210176_RS01545 or WP_001487695.1. MetaNetX MNXR55988.
- L-alanine + ATP + UDP-N-acetylmuramate -> ADP + proton + hydrogenphosphate + UDP-N-acetylmuramoyl-L-alanine in the cytosol. UDP-N-acetylmuramoyl-L-alanine synthetase (EC 6.3.2.8), encoded by ECMP0210176_RS00975 or (WP_000044837.1 or WP_000919231.1). MetaNetX MNXR55986.
- ATP + D-Glutamate + UDP-N-acetylmuramoyl-L-alanine -> ADP + proton + hydrogenphosphate + UDP-N-acetylmuramoyl-L-alanyl-D-glutamate in the cytosol. UDP-N-acetylmuramoyl-L-alanyl-D-glutamate synthetase (EC 6.3.2.9), encoded by ECMP0210176_RS00960. MetaNetX MNXR5205.
- ATP + L-lysine + UDP-N-acetylmuramoyl-L-alanyl-D-glutamate <-> ADP + proton + hydrogenphosphate + UDP-N-acetylmuramoyl-L-alanyl-alpha-D-glutamyl-L-lysine in the cytosol. UDP-N-acetylmuramoyl-L-alanyl-D-glutamate:L-lysine ligase, encoded by WP_001411107.1 or ECMP0210176_RS16660.
- meso-2,6-Diaminoheptanedioate + ATP + UDP-N-acetylmuramoyl-L-alanyl-D-glutamate -> ADP + proton + hydrogenphosphate + UDP-N-acetylmuramoyl-L-alanyl-D-gamma-glutamyl-meso-2,6-diaminopimelate in the cytosol. UDP-N-acetylmuramoyl-L-alanyl-D-glutamyl-meso-2,6-diaminopimelate synthetase (EC 6.3.2.13), encoded by ECMP0210176_RS00945. MetaNetX MNXR5186.
- D-Alanyl-D-alanine + ATP + UDP-N-acetylmuramoyl-L-alanyl-D-gamma-glutamyl-meso-2,6-diaminopimelate -> ADP + proton + hydrogenphosphate + UDP-N-acetylmuramoyl-L-alanyl-D-glutamyl-meso-2,6-diaminopimeloyl-D-alanyl-D-alanine in the cytosol. UDP-N-acetylmuramoyl-L-alanyl-D-glutamyl-meso-2,6-diaminopimeloyl-D-alanyl-D-alanine synthetase (EC 6.3.2.15), no gene assigned. MetaNetX MNXR5251.
- Undecaprenyl phosphate + UDP-N-acetylmuramoyl-L-alanyl-D-glutamyl-meso-2,6-diaminopimeloyl-D-alanyl-D-alanine -> Undecaprenyl-diphospho-N-acetylmuramoyl-L-alanyl-D-glutamyl-meso-2,6-diaminopimeloyl-D-alanyl-D-alanine + UMP in the cytosol. phospho-N-acetylmuramoyl-pentapeptide-transferase (meso-2,6-diaminopimelate) (EC 2.7.8.13), encoded by WP_000964131.1 or ECMP0210176_RS00955. MetaNetX MNXR4101.
- UDP-N-acetyl-alpha-D-glucosamine(2-) + Undecaprenyl-diphospho-N-acetylmuramoyl-L-alanyl-D-glutamyl-meso-2,6-diaminopimeloyl-D-alanyl-D-alanine -> proton + Undecaprenyl-diphospho-N-acetylmuramoyl-(N-acetylglucosamine)-L-ala-D-glu-meso-2,6-diaminopimeloyl-D-ala-D-ala + UDP in the cytosol. UDP-N-acetylglucosamine-N-acetylmuramyl-(pentapeptide)pyrophosphoryl-undecaprenol N-acetylglucosamine transferase (EC 2.4.1.227), encoded by WP_032196661.1 or ECMP0210176_RS00970. MetaNetX MNXR55985.
- ATP + Ammonium + Undecaprenyl-diphospho-N-acetylmuramoyl-(N-acetylglucosamine)-L-ala-D-glu-meso-2,6-diaminopimeloyl-D-ala-D-ala -> ADP + proton + hydrogenphosphate + Undecaprenyl-diphospho-N-acetylmuramoyl-(N-acetylglucosamine)-L-alanyl-D-glutaminyl-meso-2,6-diaminopimeloyl-D-alanyl-D-alanine in the cytosol. glutamine synthetase (uaagmda) (EC 6.3.1.2), encoded by ECMP0210176_RS22125. MetaNetX MNXR83021.
- Peptidoglycan polymer (n-1 subunits) + proton + Undecaprenyl-diphospho-N-acetylmuramoyl-(N-acetylglucosamine)-L-ala-D-glu-meso-2,6-diaminopimeloyl-D-ala-D-ala -> Peptidoglycan polymer (n subunits) + Carbon dioxide + Undecaprenyl diphosphate in the cytosol. Peptidoglycan subunit synthesis, encoded by ECMP0210176_RS01270 or ECMP0210176_RS19395. MetaNetX MNXR67415.
- Water + Undecaprenyl diphosphate -> proton + hydrogenphosphate + Undecaprenyl phosphate in the cytosol. undecaprenyl-diphosphatase (EC 3.6.1.27), encoded by WP_001295291.1 or ECMP0210176_RS17690 or WP_001281927.1. MetaNetX MNXR55989.
- UDP-N-acetyl-alpha-D-glucosamine(2-) + Undecaprenyl phosphate -> UMP + Undecaprenyl diphospho N-acetyl-glucosamine in the cytosol. UDP-N-acetylglucosamine:undecaprenylphosphate N-acetylglucosamine -1-phosphate transferase (EC 2.7.8.33), encoded by ECMP0210176_RS21690. MetaNetX MNXR81467.
- UDP-N-acetylmuramoyl-L-alanyl-gamma-D-glutamyl-L-lysyl-D-alanyl-D-alanine + Undecaprenyl phosphate -> Undecaprenyl-diphospho-N-acetylmuramoyl-L-alanyl-gamma-D-glutamyl-L-lysyl-D-alanyl-D-alanine + UMP in the cytosol. phospho-N-acetylmuramoyl-pentapeptide-transferase (gamma-glutamate) (EC 2.7.8.13), encoded by WP_000964131.1 or ECMP0210176_RS00955. MetaNetX MNXR55822.
- Undecaprenyl-diphospho-N-acetylmuramoyl-L-alanyl-gamma-D-glutamyl-L-lysyl-D-alanyl-D-alanine + UDP-N-acetyl-alpha-D-glucosamine(2-) -> proton + Undecaprenyl-diphospho-N-acetylmuramoyl-(N-acetylglucosamine)-L-alanyl-gamma-D-glutamyl-L-lysyl-D-alanyl-D-alanine + UDP in the cytosol. UDP-N-acetylglucosamine-N-acetylmuramyl-(pentapeptide)pyrophosphoryl-undecaprenol N-acetylglucosamine transferase (EC 2.4.1.227), encoded by WP_032196661.1 or ECMP0210176_RS00970. MetaNetX MNXR55984.
- ATP + Ammonium + Undecaprenyl-diphospho-N-acetylmuramoyl-(N-acetylglucosamine)-L-alanyl-gamma-D-glutamyl-L-lysyl-D-alanyl-D-alanine -> ADP + proton + hydrogenphosphate + Undecaprenyl-diphospho-N-acetylmuramoyl-(N-acetylglucosamine)-L-alanyl-D-isoglutaminyl-L-lysyl-D-alanyl-D-alanine in the cytosol. glutamine synthetase (uaaGgla) (EC 6.3.1.2), encoded by ECMP0210176_RS22125. MetaNetX MNXR83020.
- Farnesyl diphosphate + 8 Isopentenyl diphosphate -> 8 Diphosphate + Undecaprenyl diphosphate in the cytosol. Undecaprenyl diphosphate synthase (EC 2.5.1.31), encoded by ECMP0210176_RS01390. MetaNetX MNXR55990.
- 2-Octaprenyl-6-methoxy-1,4-benzoquinone + S-Adenosyl-L-methionine -> 2-Octaprenyl-3-methyl-6-methoxy-1,4-benzoquinone + S-Adenosyl-L-homocysteine + proton in the cytosol. URFGTT (EC 2.1.1.-), encoded by 1116062.3.4389_13.peg. MetaNetX MNXR56039.